Fatty acid biosynthesis - Synechococcus sp. SynAce01
KEGG pathway syny00061
Organism: Synechococcus sp. SynAce01 (Prokaryotes > Bacteria > Cyanobacteriota > Synechococcus)
Projected from a reference pathway through KEGG orthologs, so not all of it need apply to this organism.
Class: Metabolism > Lipid metabolism

Fatty acid biosynthesis, elongation (module M00083, complete in this genome):
(1) Acetyl-[acyl-carrier protein] + Malonyl-[acyl-carrier protein] => Acetoacetyl-[acp]. Acetyl-[acyl-carrier protein] + Malonyl-[acyl-carrier protein] <=> Acetoacetyl-[acp] + CO2 + Acyl-carrier protein (R04355, EC 2.3.1.179). Catalysed by 3-oxoacyl-[acyl-carrier-protein] synthase II: BM449_07835.
(2) Acetoacetyl-[acp] <=> (3R)-3-Hydroxybutanoyl-[acyl-carrier protein]. (3R)-3-Hydroxybutanoyl-[acyl-carrier protein] + NADP+ <=> Acetoacetyl-[acp] + NADPH + H+ (R04533, EC 1.1.1.100). Catalysed by 3-oxoacyl-[acyl-carrier protein] reductase: BM449_03065.
(3) (3R)-3-Hydroxybutanoyl-[acyl-carrier protein] <=> But-2-enoyl-[acyl-carrier protein]. (3R)-3-Hydroxybutanoyl-[acyl-carrier protein] <=> But-2-enoyl-[acyl-carrier protein] + H2O (R04428, EC 4.2.1.59). Catalysed by 3-hydroxyacyl-[acyl-carrier-protein] dehydratase: BM449_10065.
(4) But-2-enoyl-[acyl-carrier protein] <=> Butyryl-[acp]. Butyryl-[acp] + NAD+ <=> But-2-enoyl-[acyl-carrier protein] + NADH + H+ (R04429, EC 1.3.1.9). Catalysed by enoyl-[acyl-carrier protein] reductase I: BM449_05625. Alternatively: Butyryl-[acp] + NADP+ <=> But-2-enoyl-[acyl-carrier protein] + NADPH + H+ (R04430, EC 1.3.1.10). Catalysed by enoyl-[acyl-carrier protein] reductase I: BM449_05625.
(5) Butyryl-[acp] + Malonyl-[acyl-carrier protein] => 3-Oxohexanoyl-[acp]. Butyryl-[acp] + Malonyl-[acyl-carrier protein] <=> 3-Oxohexanoyl-[acp] + CO2 + Acyl-carrier protein (R04952, EC 2.3.1.179). Catalysed by 3-oxoacyl-[acyl-carrier-protein] synthase II: BM449_07835.
(6) 3-Oxohexanoyl-[acp] <=> (3R)-3-Hydroxyhexanoyl-[acyl-carrier protein]. (3R)-3-Hydroxyhexanoyl-[acyl-carrier protein] + NADP+ <=> 3-Oxohexanoyl-[acp] + NADPH + H+ (R04953, EC 1.1.1.100). Catalysed by 3-oxoacyl-[acyl-carrier protein] reductase: BM449_03065.
(7) (3R)-3-Hydroxyhexanoyl-[acyl-carrier protein] <=> trans-Hex-2-enoyl-[acp]. (3R)-3-Hydroxyhexanoyl-[acyl-carrier protein] <=> trans-Hex-2-enoyl-[acp] + H2O (R04954, EC 4.2.1.59). Catalysed by 3-hydroxyacyl-[acyl-carrier-protein] dehydratase: BM449_10065.
(8) trans-Hex-2-enoyl-[acp] <=> Hexanoyl-[acp]. Hexanoyl-[acp] + NAD+ <=> trans-Hex-2-enoyl-[acp] + NADH + H+ (R04955, EC 1.3.1.9). Catalysed by enoyl-[acyl-carrier protein] reductase I: BM449_05625. Alternatively: Hexanoyl-[acp] + NADP+ <=> trans-Hex-2-enoyl-[acp] + NADPH + H+ (R04956, EC 1.3.1.10). Catalysed by enoyl-[acyl-carrier protein] reductase I: BM449_05625.
(9) Hexanoyl-[acp] + Malonyl-[acyl-carrier protein] => 3-Oxooctanoyl-[acp]. Hexanoyl-[acp] + Malonyl-[acyl-carrier protein] <=> 3-Oxooctanoyl-[acp] + CO2 + Acyl-carrier protein (R04957, EC 2.3.1.179). Catalysed by 3-oxoacyl-[acyl-carrier-protein] synthase II: BM449_07835.
(10) 3-Oxooctanoyl-[acp] <=> (3R)-3-Hydroxyoctanoyl-[acyl-carrier protein]. (3R)-3-Hydroxyoctanoyl-[acyl-carrier protein] + NADP+ <=> 3-Oxooctanoyl-[acp] + NADPH + H+ (R04536, EC 1.1.1.100). Catalysed by 3-oxoacyl-[acyl-carrier protein] reductase: BM449_03065.
(11) (3R)-3-Hydroxyoctanoyl-[acyl-carrier protein] <=> trans-Oct-2-enoyl-[acp]. (3R)-3-Hydroxyoctanoyl-[acyl-carrier protein] <=> trans-Oct-2-enoyl-[acp] + H2O (R04537, EC 4.2.1.59). Catalysed by 3-hydroxyacyl-[acyl-carrier-protein] dehydratase: BM449_10065.
(12) trans-Oct-2-enoyl-[acp] <=> Octanoyl-[acp]. Octanoyl-[acp] + NAD+ <=> trans-Oct-2-enoyl-[acp] + NADH + H+ (R04958, EC 1.3.1.9). Catalysed by enoyl-[acyl-carrier protein] reductase I: BM449_05625. Alternatively: Octanoyl-[acp] + NADP+ <=> trans-Oct-2-enoyl-[acp] + NADPH + H+ (R04959, EC 1.3.1.10). Catalysed by enoyl-[acyl-carrier protein] reductase I: BM449_05625.
(13) Octanoyl-[acp] + Malonyl-[acyl-carrier protein] => 3-Oxodecanoyl-[acp]. Octanoyl-[acp] + Malonyl-[acyl-carrier protein] <=> 3-Oxodecanoyl-[acp] + CO2 + Acyl-carrier protein (R04960, EC 2.3.1.179). Catalysed by 3-oxoacyl-[acyl-carrier-protein] synthase II: BM449_07835.
(14) 3-Oxodecanoyl-[acp] <=> (3R)-3-Hydroxydecanoyl-[acyl-carrier protein]. (3R)-3-Hydroxydecanoyl-[acyl-carrier protein] + NADP+ <=> 3-Oxodecanoyl-[acp] + NADPH (R04534, EC 1.1.1.100). Catalysed by 3-oxoacyl-[acyl-carrier protein] reductase: BM449_03065.
(15) (3R)-3-Hydroxydecanoyl-[acyl-carrier protein] <=> trans-Dec-2-enoyl-[acp]. (3R)-3-Hydroxydecanoyl-[acyl-carrier protein] <=> trans-Dec-2-enoyl-[acp] + H2O (R04535, EC 4.2.1.59). Catalysed by 3-hydroxyacyl-[acyl-carrier-protein] dehydratase: BM449_10065.
(16) trans-Dec-2-enoyl-[acp] <=> Decanoyl-[acp]. Decanoyl-[acp] + NAD+ <=> trans-Dec-2-enoyl-[acp] + NADH + H+ (R04961, EC 1.3.1.9). Catalysed by enoyl-[acyl-carrier protein] reductase I: BM449_05625. Alternatively: Decanoyl-[acp] + NADP+ <=> trans-Dec-2-enoyl-[acp] + NADPH + H+ (R04962, EC 1.3.1.10). Catalysed by enoyl-[acyl-carrier protein] reductase I: BM449_05625.
(17) Decanoyl-[acp] + Malonyl-[acyl-carrier protein] => 3-Oxododecanoyl-[acp]. Decanoyl-[acp] + Malonyl-[acyl-carrier protein] <=> 3-Oxododecanoyl-[acp] + CO2 + Acyl-carrier protein (R04963, EC 2.3.1.179). Catalysed by 3-oxoacyl-[acyl-carrier-protein] synthase II: BM449_07835.
(18) 3-Oxododecanoyl-[acp] <=> (3R)-3-Hydroxydodecanoyl-[acyl-carrier protein]. (3R)-3-Hydroxydodecanoyl-[acyl-carrier protein] + NADP+ <=> 3-Oxododecanoyl-[acp] + NADPH + H+ (R04964, EC 1.1.1.100). Catalysed by 3-oxoacyl-[acyl-carrier protein] reductase: BM449_03065.
(19) (3R)-3-Hydroxydodecanoyl-[acyl-carrier protein] <=> trans-Dodec-2-enoyl-[acp]. (3R)-3-Hydroxydodecanoyl-[acyl-carrier protein] <=> trans-Dodec-2-enoyl-[acp] + H2O (R04965, EC 4.2.1.59). Catalysed by 3-hydroxyacyl-[acyl-carrier-protein] dehydratase: BM449_10065.
(20) trans-Dodec-2-enoyl-[acp] <=> Dodecanoyl-[acyl-carrier protein]. Dodecanoyl-[acyl-carrier protein] + NAD+ <=> trans-Dodec-2-enoyl-[acp] + NADH + H+ (R04724, EC 1.3.1.9). Catalysed by enoyl-[acyl-carrier protein] reductase I: BM449_05625. Alternatively: Dodecanoyl-[acyl-carrier protein] + NADP+ <=> trans-Dodec-2-enoyl-[acp] + NADPH + H+ (R04725, EC 1.3.1.10). Catalysed by enoyl-[acyl-carrier protein] reductase I: BM449_05625.
(21) Dodecanoyl-[acyl-carrier protein] + Malonyl-[acyl-carrier protein] => 3-Oxotetradecanoyl-[acp]. Dodecanoyl-[acyl-carrier protein] + Malonyl-[acyl-carrier protein] <=> 3-Oxotetradecanoyl-[acp] + CO2 + Acyl-carrier protein (R04726, EC 2.3.1.179). Catalysed by 3-oxoacyl-[acyl-carrier-protein] synthase II: BM449_07835.
(22) 3-Oxotetradecanoyl-[acp] <=> (3R)-3-Hydroxytetradecanoyl-[acyl-carrier protein]. (3R)-3-Hydroxytetradecanoyl-[acyl-carrier protein] + NADP+ <=> 3-Oxotetradecanoyl-[acp] + NADPH + H+ (R04566, EC 1.1.1.100). Catalysed by 3-oxoacyl-[acyl-carrier protein] reductase: BM449_03065.
(23) (3R)-3-Hydroxytetradecanoyl-[acyl-carrier protein] <=> trans-Tetradec-2-enoyl-[acp]. (3R)-3-Hydroxytetradecanoyl-[acyl-carrier protein] <=> trans-Tetradec-2-enoyl-[acp] + H2O (R04568, EC 4.2.1.59). Catalysed by 3-hydroxyacyl-[acyl-carrier-protein] dehydratase: BM449_10065.
(24) trans-Tetradec-2-enoyl-[acp] <=> Tetradecanoyl-[acp]. Tetradecanoyl-[acp] + NAD+ <=> trans-Tetradec-2-enoyl-[acp] + NADH + H+ (R04966, EC 1.3.1.9). Catalysed by enoyl-[acyl-carrier protein] reductase I: BM449_05625. Alternatively: Tetradecanoyl-[acp] + NADP+ <=> trans-Tetradec-2-enoyl-[acp] + NADPH + H+ (R04967, EC 1.3.1.10). Catalysed by enoyl-[acyl-carrier protein] reductase I: BM449_05625.
(25) Tetradecanoyl-[acp] + Malonyl-[acyl-carrier protein] => 3-Oxohexadecanoyl-[acp]. Tetradecanoyl-[acp] + Malonyl-[acyl-carrier protein] <=> 3-Oxohexadecanoyl-[acp] + CO2 + Acyl-carrier protein (R04968, EC 2.3.1.179). Catalysed by 3-oxoacyl-[acyl-carrier-protein] synthase II: BM449_07835.
(26) 3-Oxohexadecanoyl-[acp] <=> (3R)-3-Hydroxypalmitoyl-[acyl-carrier protein]. (3R)-3-Hydroxypalmitoyl-[acyl-carrier protein] + NADP+ <=> 3-Oxohexadecanoyl-[acp] + NADPH + H+ (R04543, EC 1.1.1.100). Catalysed by 3-oxoacyl-[acyl-carrier protein] reductase: BM449_03065.
(27) (3R)-3-Hydroxypalmitoyl-[acyl-carrier protein] <=> trans-Hexadec-2-enoyl-[acp]. (3R)-3-Hydroxypalmitoyl-[acyl-carrier protein] <=> trans-Hexadec-2-enoyl-[acp] + H2O (R04544, EC 4.2.1.59). Catalysed by 3-hydroxyacyl-[acyl-carrier-protein] dehydratase: BM449_10065.
(28) trans-Hexadec-2-enoyl-[acp] <=> Hexadecanoyl-[acp]. Hexadecanoyl-[acp] + NAD+ <=> trans-Hexadec-2-enoyl-[acp] + NADH + H+ (R04969, EC 1.3.1.9). Catalysed by enoyl-[acyl-carrier protein] reductase I: BM449_05625. Alternatively: Hexadecanoyl-[acp] + NADP+ <=> trans-Hexadec-2-enoyl-[acp] + NADPH + H+ (R04970, EC 1.3.1.10). Catalysed by enoyl-[acyl-carrier protein] reductase I: BM449_05625.

Fatty acid biosynthesis, initiation (module M00082, complete in this genome):
(1) Acetyl-CoA <=> Malonyl-CoA. ATP + Acetyl-CoA + HCO3- <=> ADP + Orthophosphate + Malonyl-CoA (R00742, EC 6.4.1.2). Catalysed by acetyl-CoA carboxylase, biotin carboxylase subunit: BM449_09545; acetyl-CoA carboxylase carboxyl transferase subunit alpha: BM449_13780; acetyl-CoA carboxylase carboxyl transferase subunit beta: BM449_01800; acetyl-CoA carboxylase biotin carboxyl carrier protein: BM449_07505.
(2) Malonyl-CoA => Malonyl-[acyl-carrier protein]. Malonyl-CoA + Acyl-carrier protein <=> CoA + Malonyl-[acyl-carrier protein] (R01626, EC 2.3.1.39). Catalysed by [acyl-carrier-protein] S-malonyltransferase: BM449_04375.
(3) From the substrate of step 1: Acetyl-CoA => Acetyl-[acyl-carrier protein]. Reaction R01624. No gene is listed for this step.
(4) Acetyl-[acyl-carrier protein] + Malonyl-[acyl-carrier protein] => Acetoacetyl-[acp]. Reaction R04355 (BM449_07835), as in step 1 of module M00083.
- Alternative to steps 3-4: Acetyl-CoA + Malonyl-[acyl-carrier protein] => Acetoacetyl-[acp]. Acetyl-CoA + Malonyl-[acyl-carrier protein] <=> Acetoacetyl-[acp] + CoA + CO2 (R10707, EC 2.3.1.180). Catalysed by 3-oxoacyl-[acyl-carrier-protein] synthase III: BM449_04370.

Further reactions:
- Hexadecanoic acid => Palmitoyl-CoA. ATP + Hexadecanoic acid + CoA <=> AMP + Palmitoyl-CoA + Diphosphate (R01280, EC 6.2.1.3). Catalysed by long-chain-fatty-acid---CoA ligase: BM449_09955.
- Acyl-[acyl-carrier protein] + Malonyl-[acyl-carrier protein] => 3-Oxoacyl-[acyl-carrier protein]. Acyl-[acyl-carrier protein] + Malonyl-[acyl-carrier protein] <=> 3-Oxoacyl-[acyl-carrier protein] + CO2 + Acyl-carrier protein (R02768, EC 2.3.1.179). Catalysed by 3-oxoacyl-[acyl-carrier-protein] synthase II: BM449_07835.
- 3-Oxoacyl-[acyl-carrier protein] <=> (3R)-3-Hydroxyacyl-[acyl-carrier protein]. (3R)-3-Hydroxyacyl-[acyl-carrier protein] + NADP+ <=> 3-Oxoacyl-[acyl-carrier protein] + NADPH + H+ (R02767, EC 1.1.1.100). Catalysed by 3-oxoacyl-[acyl-carrier protein] reductase: BM449_03065.
- (3R)-3-Hydroxyacyl-[acyl-carrier protein] <=> trans-2,3-Dehydroacyl-[acyl-carrier protein]. (3R)-3-Hydroxyacyl-[acyl-carrier protein] <=> trans-2,3-Dehydroacyl-[acyl-carrier protein] + H2O (R10208, EC 4.2.1.59). Catalysed by 3-hydroxyacyl-[acyl-carrier-protein] dehydratase: BM449_10065.
- trans-2,3-Dehydroacyl-[acyl-carrier protein] <=> Acyl-[acyl-carrier protein]. Acyl-[acyl-carrier protein] + NAD+ <=> trans-2,3-Dehydroacyl-[acyl-carrier protein] + NADH + H+ (R01403, EC 1.3.1.9). Catalysed by enoyl-[acyl-carrier protein] reductase I: BM449_05625.
- trans-2,3-Dehydroacyl-[acyl-carrier protein] <=> Acyl-[acyl-carrier protein]. Acyl-[acyl-carrier protein] + NADP+ <=> trans-2,3-Dehydroacyl-[acyl-carrier protein] + NADPH + H+ (R01404, EC 1.3.1.10). Catalysed by enoyl-[acyl-carrier protein] reductase I: BM449_05625.
- Hexadecanoyl-[acp] + Malonyl-[acyl-carrier protein] => 3-Oxostearoyl-[acp]. Hexadecanoyl-[acp] + Malonyl-[acyl-carrier protein] <=> 3-Oxostearoyl-[acp] + Acyl-carrier protein + CO2 (R07762, EC 2.3.1.179). Catalysed by 3-oxoacyl-[acyl-carrier-protein] synthase II: BM449_07835.
- 3-Oxostearoyl-[acp] <=> (3R)-3-Hydroxyoctadecanoyl-[acyl-carrier protein]. 3-Oxostearoyl-[acp] + NADPH + H+ <=> (3R)-3-Hydroxyoctadecanoyl-[acyl-carrier protein] + NADP+ (R07763, EC 1.1.1.100). Catalysed by 3-oxoacyl-[acyl-carrier protein] reductase: BM449_03065.
- (3R)-3-Hydroxyoctadecanoyl-[acyl-carrier protein] <=> (2E)-Octadecenoyl-[acp]. (3R)-3-Hydroxyoctadecanoyl-[acyl-carrier protein] <=> (2E)-Octadecenoyl-[acp] + H2O (R07764, EC 2.3.1.-, 4.2.1.-). Catalysed by 3-hydroxyacyl-[acyl-carrier-protein] dehydratase: BM449_10065.
- (2E)-Octadecenoyl-[acp] <=> Octadecanoyl-[acyl-carrier protein]. (2E)-Octadecenoyl-[acp] + NADH + H+ <=> Octadecanoyl-[acyl-carrier protein] + NAD+ (R07765, EC 1.3.1.9). Catalysed by enoyl-[acyl-carrier protein] reductase I: BM449_05625.
- Long-chain fatty acid => Long-chain acyl-CoA. ATP + Long-chain fatty acid + CoA <=> AMP + Diphosphate + Long-chain acyl-CoA (R00390, EC 6.2.1.3). Catalysed by long-chain-fatty-acid---CoA ligase: BM449_09955.

Other genes on the map:
- BM449_07840: acyl carrier protein [K02078]

Modules complete in this genome:
- beta-Oxidation, acyl-CoA synthesis (M00086)
- Fatty acid biosynthesis, initiation (M00082)
- Fatty acid biosynthesis, elongation (M00083)
